Biosynthesis of secondary metabolites - Borreliella andersonii
KEGG pathway band01110
Organism: Borreliella andersonii (Prokaryotes > Bacteria > Spirochaetota > Borreliella)
Derived from the reference map by orthology, which does not show that the pathway is active here.
Only part of this genome's gene assignments is listed here.
Class: Pathway map

## C5 isoprenoid biosynthesis, mevalonate pathway (module M00095, partly present)
1. Acetyl-CoA <=> Acetoacetyl-CoA. 2 Acetyl-CoA <=> CoA + Acetoacetyl-CoA (R00238, EC 2.3.1.9). Catalysed by acetyl-CoA C-acetyltransferase: QIA45_00530.
2. Acetoacetyl-CoA + Acetyl-CoA <=> (S)-3-Hydroxy-3-methylglutaryl-CoA. Reaction R01978.
3. (S)-3-Hydroxy-3-methylglutaryl-CoA <=> (R)-Mevalonate. Reaction R02082.
4. (R)-Mevalonate <=> (R)-5-Phosphomevalonate. ATP + (R)-Mevalonate <=> ADP + (R)-5-Phosphomevalonate (R02245, EC 2.7.1.36). Catalysed by mevalonate kinase: mvk (QIA45_03460).
5. (R)-5-Phosphomevalonate <=> (R)-5-Diphosphomevalonate. ATP + (R)-5-Phosphomevalonate <=> ADP + (R)-5-Diphosphomevalonate (R03245, EC 2.7.4.2). Catalysed by phosphomevalonate kinase: QIA45_03455.
6. (R)-5-Diphosphomevalonate <=> Isopentenyl diphosphate. ATP + (R)-5-Diphosphomevalonate <=> ADP + Orthophosphate + Isopentenyl diphosphate + CO2 (R01121, EC 4.1.1.33). Catalysed by diphosphomevalonate decarboxylase: mvaD (QIA45_03450).
7. Isopentenyl diphosphate <=> Dimethylallyl diphosphate (R01123, EC 5.3.3.2). Catalysed by isopentenyl-diphosphate Delta-isomerase: fni (QIA45_03440).

## Further reactions
- L-Glutamate <=> L-Glutamyl-tRNA(Glu). tRNA(Glu) + L-Glutamate + ATP <=> L-Glutamyl-tRNA(Glu) + Diphosphate + AMP (R05578, EC 6.1.1.17). Catalysed by glutamyl-tRNA synthetase: gltX (QIA45_01815).
- Glycine <=> L-Serine. 5,10-Methylenetetrahydrofolate + Glycine + H2O <=> Tetrahydrofolate + L-Serine (R00945, EC 2.1.2.1). Catalysed by glycine hydroxymethyltransferase: glyA (QIA45_02990).
- D-Fructose 6-phosphate <=> D-Mannose 6-phosphate. D-Mannose 6-phosphate <=> D-Fructose 6-phosphate (R00772, EC 5.3.1.8). Catalysed by mannose-6-phosphate isomerase: manA (QIA45_01995).
- Anthraniloyl-CoA <=> 2-Methylquinolin-4-ol. Anthraniloyl-CoA + 2 Malonyl-CoA <=> 2-Methylquinolin-4-ol + 3 CO2 + 3 CoA (R12049, EC 2.3.1.-). Catalysed by acyl carrier protein: acpP (QIA45_03535).
- L-Methionine <=> S-Adenosyl-L-methionine. Orthophosphate + Diphosphate + S-Adenosyl-L-methionine <=> ATP + L-Methionine + H2O (R00177, EC 2.5.1.6). Catalysed by S-adenosylmethionine synthetase: metK (QIA45_01835).
- Carbamoyl phosphate <=> L-Citrulline. Carbamoyl phosphate + L-Ornithine <=> Orthophosphate + L-Citrulline (R01398, EC 2.1.3.3). Catalysed by ornithine carbamoyltransferase: argF (QIA45_04240).
- trans,trans-Farnesyl diphosphate <=> di-trans,poly-cis-Undecaprenyl diphosphate. trans,trans-Farnesyl diphosphate + 8 Isopentenyl diphosphate <=> di-trans,poly-cis-Undecaprenyl diphosphate + 8 Diphosphate (R06447, EC 2.5.1.31). Catalysed by undecaprenyl diphosphate synthase: uppS (QIA45_00585).
- Pyruvate <=> Phosphoenolpyruvate. ATP + Pyruvate <=> ADP + Phosphoenolpyruvate (R00200, EC 2.7.1.40). Catalysed by pyruvate kinase: pyk (QIA45_01705).
- Dimethylallyl diphosphate <=> tRNA containing 6-isopentenyladenosine. Dimethylallyl diphosphate + tRNA adenine <=> Diphosphate + tRNA containing 6-isopentenyladenosine (R01122, EC 2.5.1.75). Catalysed by tRNA dimethylallyltransferase: miaA (QIA45_04135).
- 2-Phospho-D-glycerate <=> Phosphoenolpyruvate. 2-Phospho-D-glycerate <=> Phosphoenolpyruvate + H2O (R00658, EC 4.2.1.11). Catalysed by enolase 1/2/3: eno (QIA45_01650).
- 2-Phospho-D-glycerate <=> 3-Phospho-D-glycerate (R01518, EC 5.4.2.11). Catalysed by 2,3-bisphosphoglycerate-dependent phosphoglycerate mutase: gpmA (QIA45_03310).
- ATP + Glycerol <=> ADP + sn-Glycerol 3-phosphate (R00847, EC 2.7.1.30). Catalysed by glycerol kinase: glpK (QIA45_01190).
- CDP-diacylglycerol <=> Phosphatidylcholine. CDP-diacylglycerol + Choline <=> CMP + Phosphatidylcholine (R05794, EC 2.7.8.24). Catalysed by phosphatidylcholine synthase: pcsA (QIA45_01225).
- sn-Glycerol 3-phosphate <=> Glycerone phosphate. sn-Glycerol 3-phosphate + NAD+ <=> Glycerone phosphate + NADH + H+ (R00842, EC 1.1.1.94). Catalysed by glycerol-3-phosphate dehydrogenase (NAD(P)+): QIA45_01795.
- sn-Glycerol 3-phosphate <=> Glycerone phosphate. sn-Glycerol 3-phosphate + NADP+ <=> Glycerone phosphate + NADPH + H+ (R00844, EC 1.1.1.94). Catalysed by glycerol-3-phosphate dehydrogenase (NAD(P)+): QIA45_01795.
- D-Fructose 6-phosphate <=> D-Fructose 1,6-bisphosphate. ATP + D-Fructose 6-phosphate <=> ADP + D-Fructose 1,6-bisphosphate (R00756, EC 2.7.1.11). Catalysed by 6-phosphofructokinase 1: QIA45_03660.
- D-Fructose 1,6-bisphosphate <=> Glycerone phosphate + D-Glyceraldehyde 3-phosphate (R01068, EC 4.1.2.13). Catalysed by fructose-bisphosphate aldolase, class II: fbaA (QIA45_02195).
- D-Glyceraldehyde 3-phosphate <=> Glycerone phosphate (R01015, EC 5.3.1.1). Catalysed by triosephosphate isomerase (TIM): tpiA (QIA45_00265).
- D-Glyceraldehyde 3-phosphate <=> 3-Phospho-D-glyceroyl phosphate. D-Glyceraldehyde 3-phosphate + Orthophosphate + NAD+ <=> 3-Phospho-D-glyceroyl phosphate + NADH + H+ (R01061, EC 1.2.1.12). Catalysed by glyceraldehyde 3-phosphate dehydrogenase (phosphorylating): gap (QIA45_00275).
- D-Ribose 5-phosphate <=> 5-Phospho-alpha-D-ribose 1-diphosphate. ATP + D-Ribose 5-phosphate <=> AMP + 5-Phospho-alpha-D-ribose 1-diphosphate (R01049, EC 2.7.6.1). Catalysed by ribose-phosphate pyrophosphokinase: QIA45_02700.
- D-Ribose 5-phosphate <=> D-Ribulose 5-phosphate (R01056, EC 5.3.1.6). Catalysed by ribose 5-phosphate isomerase A: rpiA (QIA45_03305).
- L-Arginine <=> L-Citrulline. L-Arginine + H2O <=> L-Citrulline + Ammonia (R00552, EC 3.5.3.6). Catalysed by arginine deiminase: arcA (QIA45_04235).
- alpha-D-Glucose 6-phosphate <=> beta-D-Glucose 6-phosphate (R02739, EC 5.3.1.9). Catalysed by glucose-6-phosphate isomerase: QIA45_03675.
- beta-D-Glucose 6-phosphate <=> D-Glucono-1,5-lactone 6-phosphate. beta-D-Glucose 6-phosphate + NADP+ <=> D-Glucono-1,5-lactone 6-phosphate + NADPH + H+ (R02736, EC 1.1.1.363, 1.1.1.49). Catalysed by glucose-6-phosphate 1-dehydrogenase: zwf (QIA45_03200).
- D-Glucono-1,5-lactone 6-phosphate <=> 6-Phospho-D-gluconate. D-Glucono-1,5-lactone 6-phosphate + H2O <=> 6-Phospho-D-gluconate (R02035, EC 3.1.1.31). Catalysed by 6-phosphogluconolactonase: pgl (QIA45_01095).
- 6-Phospho-D-gluconate <=> D-Ribulose 5-phosphate. 6-Phospho-D-gluconate + NADP+ <=> D-Ribulose 5-phosphate + CO2 + NADPH + H+ (R01528, EC 1.1.1.44). Catalysed by 6-phosphogluconate dehydrogenase: gnd (QIA45_02785).
- 6-Phospho-D-gluconate <=> D-Ribulose 5-phosphate. 6-Phospho-D-gluconate + NAD+ <=> D-Ribulose 5-phosphate + CO2 + NADH + H+ (R10221, EC 1.1.1.343). Catalysed by 6-phosphogluconate dehydrogenase: gnd.
- beta-D-Glucose 6-phosphate <=> D-Glucono-1,5-lactone 6-phosphate. beta-D-Glucose 6-phosphate + NAD+ <=> D-Glucono-1,5-lactone 6-phosphate + NADH + H+ (R10907, EC 1.1.1.363). Catalysed by glucose-6-phosphate 1-dehydrogenase: zwf.
- alpha-D-Glucose 6-phosphate <=> beta-D-Fructose 6-phosphate (R02740, EC 5.3.1.9). Catalysed by glucose-6-phosphate isomerase: QIA45_03675.
- alpha-D-Glucose 6-phosphate <=> D-Fructose 6-phosphate (R13199, EC 5.3.1.9). Catalysed by glucose-6-phosphate isomerase: QIA45_03675.
- D-Glucose 6-phosphate <=> D-Fructose 6-phosphate (R00771, EC 5.3.1.9). Catalysed by glucose-6-phosphate isomerase: QIA45_03675.
- Starch <=> D-Glucose 1-phosphate. Starch + Orthophosphate <=> Amylose + D-Glucose 1-phosphate (R02111, EC 2.4.1.1). Catalysed by 4-alpha-glucanotransferase: malQ (QIA45_00800).
- (S)-Lactate <=> Pyruvate. (S)-Lactate + NAD+ <=> Pyruvate + NADH + H+ (R00703, EC 1.1.1.27). Catalysed by L-lactate dehydrogenase: QIA45_00420.

## Related pathways
- Glycolysis / Gluconeogenesis; Pentose phosphate pathway; Arginine biosynthesis; Purine metabolism; Glycine, serine and threonine metabolism; Cysteine and methionine metabolism; Valine, leucine and isoleucine degradation; Lysine biosynthesis; Starch and sucrose metabolism; Glycerophospholipid metabolism; Glyoxylate and dicarboxylate metabolism; Butanoate metabolism; Pantothenate and CoA biosynthesis; Terpenoid backbone biosynthesis
